Shigella boydii Sb227_GCF_000012025.1.seed (wupeng1998/PEAR): Phenylalanine, tyrosine and tryptophan biosynthesis
Organism: Shigella boydii Sb227
19 reactions and 17 genes.
The model file names no subsystems; reactions are grouped by the subsystem or pathway that their identifiers have in BiGG, VMH, KEGG or MetaCyc, so a group may be only a fragment of its pathway.

- ATP + Shikimate => ADP + H+ + 3-phosphoshikimate in the cytosol. ATP:shikimate 3-phosphotransferase (EC 2.7.1.71), encoded by WP_000818618.1 or WP_000193393.1.
- Phosphoenolpyruvate + 3-phosphoshikimate <=> Phosphate + 5-O--1-Carboxyvinyl-3-phosphoshikimate in the cytosol. Phosphoenolpyruvate:3-phosphoshikimate 5-O-(1-carboxyvinyl)-transferase (EC 2.5.1.19), encoded by WP_000225225.1 or WP_000445231.1.
- 5-O--1-Carboxyvinyl-3-phosphoshikimate => Phosphate + Chorismate in the cytosol. 5-O-(1-Carboxyvinyl)-3-phosphoshikimate phosphate-lyase (chorismate-forming) (EC 4.2.3.5), encoded by WP_000918449.1.
- L-Glutamine + Chorismate => Pyruvate + L-Glutamate + H+ + Anthranilate in the cytosol. Chorismate pyruvate-lyase (amino-accepting) (EC 4.1.3.27), encoded by WP_001194596.1 and WP_000763539.1.
- Anthranilate + PRPP => PPi + H+ + N-5-phosphoribosyl-anthranilate in the cytosol. N-(5-Phospho-D-ribosyl)anthranilate:pyrophosphate phosphoribosyl-transferase (EC 2.4.2.18), encoded by WP_000763539.1.
- N-5-phosphoribosyl-anthranilate <=> 1-(2-carboxyphenylamino)-1-deoxyribulose 5-phosphate in the cytosol. N-(5-Phospho-beta-D-ribosyl)anthranilate ketol-isomerase (EC 5.3.1.24), encoded by WP_000983897.1.
- H+ + 1-(2-carboxyphenylamino)-1-deoxyribulose 5-phosphate => H2O + CO2 + Indoleglycerol phosphate in the cytosol. 1-(2-Carboxyphenylamino)-1-deoxy-D-ribulose-5-phosphate carboxy-lyase(cyclizing) (EC 4.1.1.48), encoded by WP_000983897.1.
- Indoleglycerol phosphate <=> Glyceraldehyde3-phosphate + indol in the cytosol. (1S,2R)-1-C-(indol-3-yl)glycerol 3-phosphate D-glyceraldehyde-3-phosphate-lyase (EC 4.1.2.8, 4.2.1.20), encoded by WP_000209504.1 and WP_000443093.1.
- L-Serine + indol => H2O + L-Tryptophan in the cytosol. L-serine hydro-lyase (adding indole; L-tryptophan-forming) (EC 4.2.1.122, 4.2.1.20), encoded by WP_000209504.1 and WP_000443093.1.
- Chorismate => Prephenate in the cytosol. Chorismate pyruvatemutase (EC 5.4.99.5), encoded by WP_000200116.1 or WP_000200116.1 or WP_000225225.1.
- NAD + Prephenate => NADH + CO2 + p-hydroxyphenylpyruvate in the cytosol. Prephenate:NAD+ oxidoreductase(decarboxylating) (EC 1.3.1.12), encoded by WP_000445231.1 or WP_000225225.1.
- NADP + Prephenate => NADPH + CO2 + p-hydroxyphenylpyruvate in the cytosol. Prephenate:NADP+ oxidoreductase(decarboxylating) (EC 1.3.1.13), encoded by WP_000225225.1.
- H+ + Prephenate => H2O + CO2 + Phenylpyruvate in the cytosol. prephenate hydro-lyase (decarboxylating; phenylpyruvate-forming) (EC 4.2.1.51, 4.2.1.91), encoded by WP_000200116.1 or WP_000200116.1 or WP_000225225.1.
- NH3 + Chorismate => H2O + Pyruvate + H+ + Anthranilate in the cytosol. chorismate pyruvate-lyase (amino-accepting; anthranilate-forming) (EC 4.1.3.27), encoded by WP_001194596.1 and WP_000763539.1.
- NADP + Shikimate <=> NADPH + H+ + 3-Dehydroshikimate in the cytosol. Shikimate:NADP+ 3-oxidoreductase (EC 1.1.1.25, 1.1.1.282), encoded by WP_000451236.1.
- H2O + Phosphoenolpyruvate + D-Erythrose4-phosphate => Phosphate + DAHP in the cytosol. Phosphoenolpyruvate:D-erythrose-4-phosphate C-(1-carboxyvinyl)transferase (phosphate hydrolysing, 2-carboxy-2-oxoethyl-forming) (EC 2.5.1.54, 4.1.2.15), encoded by WP_001082226.1 or WP_001168038.1 or WP_001109196.1.
- DAHP => Phosphate + 5-Dehydroquinate in the cytosol. 2-Dehydro-3-deoxy-D-arabino-heptonate 7-phosphate phosphate-lyase (cyclyzing) (EC 4.2.3.4), encoded by WP_000439846.1.
- 5-Dehydroquinate => H2O + 3-Dehydroshikimate in the cytosol. 3-Dehydroquinate hydro-lyase (EC 4.2.1.10), encoded by WP_000860174.1.
- NAD + Pretyrosine => NADH + CO2 + L-Tyrosine in the cytosol. L-arogenate:NAD+ oxidoreductase (EC 1.3.1.43, 1.3.1.79), encoded by WP_000225225.1.

Genes: WP_000209504.1, WP_000443093.1, WP_000818618.1, WP_000193393.1, WP_000445231.1, WP_000225225.1, WP_000439846.1, WP_001194596.1, WP_000763539.1, WP_000200116.1, WP_000451236.1, WP_000918449.1, WP_000983897.1, WP_000860174.1, WP_001082226.1, WP_001168038.1, WP_001109196.1